One subsystem of AGORA2 Clostridioides difficile M120, a genome-scale metabolic model of Clostridioides difficile M120, version 2.01: 37 reactions and 36 genes.

- 5-Aminoimidazole + CO2 <-> 4-Amino-5-imidazolecarboxylic acid + H+ in the cytosol. 5-Amino-4-imidazole carboxylate synthase, encoded by WP_003416436.1.
- Aldophosphamide + H+ + NADH <-> Alcophosphamide + NAD+ in the cytosol. alcophosphamide:NAD+ oxidoreductase, encoded by CDIFFM120_RS15640 or WP_003423972.1 or WP_003422425.1 or CDIFFM120_RS16355 or CDIFFM120_RS02180 or CDIFFM120_RS15850 or CDIFFM120_RS02275 or CDIFFM120_RS12670.
- H2O + NAD+ + o-Formylbenzoic acid <-> 2 H+ + NADH + Phthalate in the cytosol. 2-carboxybenzaldehyde dehydrogenase, encoded by CDIFFM120_RS17025 or KNZ77_RS16025 [WP_003422061.1].
- 2-Hydroxy-6-oxo-6-(2-carboxyphenyl)-hexa-2,4-dienoate + H2O <-> H+ + 2-Oxopent-4-enoate + Phthalate in the cytosol. 2-Hydroxy-6-oxo-6-(2-carboxyphenyl)-hexa-2,4-dienoate hydrolase, encoded by WP_003421289.1 or CDIFFM120_RS17905.
- 2-Hydroxy-6-oxo-(2-aminophenyl)-hexa-2,4-dienoate + H2O <-> anthranilate + H+ + 2-Oxopent-4-enoate in the cytosol. 2-Hydroxy-6-oxo-(2-aminophenyl)-hexa-2,4-dienoate benzoylhydrolase, encoded by CDIFFM120_RS17905 or WP_003421289.1.
- 2-Hydroxy-6-oxo-octa-2,4-dienoate + H2O <-> H+ + 2-Oxopent-4-enoate + Propionate in the cytosol. 2-Hydroxy-6-oxo-octa-2,4-dienoate acylhydrolase, encoded by WP_003421289.1 or CDIFFM120_RS17905.
- Cyclohexylamine + H2O + O2 -> Cyclohexanone + Hydrogen peroxide + Ammonium in the cytosol. Cyclohexylamine:oxygen oxidoreductase (deaminating), encoded by WP_003416813.1 or CDIFFM120_RS12815.
- 2-Hydroxymuconate semialdehyde + CO2 <-> 3-Carboxy-2-hydroxymuconate semialdehyde + H+ in the cytosol. 3-Carboxy-2-hydroxymuconate semialdehyde decarboxylase, encoded by WP_003416436.1.
- H2O + 2,5-Pyrroledione <-> H+ + Maleamate in the cytosol. cyclic-imide amidohydrolase (decyclicizing), encoded by WP_003424374.1 or CDIFFM120_RS16760 or WP_003421969.1 or CDIFFM120_RS11345.
- Bis(4-chlorophenyl)methane + CO2 <-> Bis(4-chlorophenyl)acetate + H+ in the cytosol. Bis(4-chlorophenyl)methane carboxylase, encoded by WP_003416436.1.
- cis-3-Chloro-2-propene-1-ol + NAD+ <-> cis-3-Chloroallyl aldehyde + H+ + NADH in the cytosol. cis-3-Chloro-2-propene-1-ol:NAD+ oxidoreductase, encoded by WP_003423972.1 or WP_003422425.1 or CDIFFM120_RS16355 or CDIFFM120_RS02180 or CDIFFM120_RS15850 or CDIFFM120_RS12670 or CDIFFM120_RS02275 or CDIFFM120_RS15640.
- Cyclopropylmelamine + H2O + H+ <-> N-Cyclopropylammeline + Ammonium in the cytosol. Cyromazine hydrolase, encoded by CDIFFM120_RS10170 or CDIFFM120_RS18170 or KNZ77_RS17500 [WP_003421374.1].
- N-Cyclopropylammeline + H2O + H+ <-> N-Cyclopropylammelide + Ammonium in the cytosol. N-Cyclopropylammeline Hydrolase, encoded by CDIFFM120_RS10170 or CDIFFM120_RS18170 or KNZ77_RS17500 [WP_003421374.1].
- N-Cyclopropylammelide + H2O + H+ <-> Cyanuric acid + Cyclopropylamine in the cytosol. N-Cyclopropylammelide Hydrolase, encoded by CDIFFM120_RS10170 or KNZ77_RS17500 [WP_003421374.1] or CDIFFM120_RS18170.
- Citalopram aldehyde + H2O + O2 -> Citalopram propionic acid + Hydrogen peroxide + H+ in the cytosol. citalopram aldehyde:oxygen oxidoreductase, encoded by WP_003424423.1 or WP_003424352.1 or WP_003424365.1.
- 5-Deoxy-5-fluorocytidine + H2O + H+ <-> 5-Deoxy-5-fluorouridine + Ammonium in the cytosol. 5-deoxy-5-fluorocytidine aminohydrolase, encoded by CDIFFM120_RS04590.
- formaldehyde + Mycothiol + NAD+ <-> H+ + NADH + S-Formylmycothiol in the cytosol. formaldehyde:NAD+ oxidoreductase (mycothiol-formylating), encoded by KNZ77_RS16025 [WP_003422061.1] or CDIFFM120_RS17025.
- 5-Fluorouracil + H+ + 5-Phospho-alpha-D-ribose 1-diphosphate <-> 5-Fluorouridine monophosphate + Diphosphate in the cytosol. 5-fluorouridine monophosphate:diphosphate phospho-alpha-D-ribosyl-transferase, encoded by WP_003420968.1 or CDIFFM120_RS01810.
- 3-Hydroxyaminophenol <-> Aminohydroquinone in the cytosol. 3-(hydroxyamino)phenol hydroxymutase, encoded by WP_003417439.1.
- H+ + 2-Hydroxy-1,3-benzenedicarboxylic acid <-> CO2 + Salicylic acid, o-Hydroxybenzoic acid in the cytosol. 2-Hydroxyisophthalate Decarboxylase, encoded by WP_003416436.1.
- Chloral Hydrate + H+ + NADH -> Trichloroethanol + H2O + NAD+ in the cytosol. Trichloroethanol:NAD+ Oxidoreductase (EC 1.1.1.1), encoded by CDIFFM120_RS15640 or CDIFFM120_RS02180 or CDIFFM120_RS15850 or CDIFFM120_RS02275 or CDIFFM120_RS12670 or WP_003423972.1 or WP_003422425.1 or CDIFFM120_RS16355.
- 2-Hydroxy-4-hydroxymethyl-benzaldehyde + H2O + NAD+ <-> 4-Hydroxymethylsalicylate + 2 H+ + NADH in the cytosol. 4-Hydroxymethylsalicylaldehyde: NAD+ Oxidoreductase, encoded by KNZ77_RS16025 [WP_003422061.1] or CDIFFM120_RS17025.
- 1-Hydroxy-2-naphthaldehyde + H2O + NAD+ <-> 1-Hydroxy-2-naphthoate + 2 H+ + NADH in the cytosol. 1-Hydroxy-2-naphthaldehyde: NAD+ Oxidoreductase, encoded by KNZ77_RS16025 [WP_003422061.1] or CDIFFM120_RS17025.
- 4-Hydroxy-5-phenyltetrahydro-1,3-oxazin-2-one + NAD+ <-> 5-Phenyl-1,3-oxazinane-2,4-dione + H+ + NADH in the cytosol. 4-hydroxy-5-phenyltetrahydro-1,3-oxazin-2-one:NAD+ oxidoreductase, encoded by WP_003423972.1 or CDIFFM120_RS16355 or WP_003422425.1 or CDIFFM120_RS02180 or CDIFFM120_RS15850 or CDIFFM120_RS02275 or CDIFFM120_RS12670 or CDIFFM120_RS15640.
- Isopenicillin N <-> Penicillin N in the cytosol. Isopenicillin N epimerase?è, encoded by KNZ77_RS16095 [WP_003422090.1] or CDIFFM120_RS17095.
- 4-Isopropenyl-2-ketocyclohexane-1-carboxyl-CoA + H2O <-> 3-Isopropenylpimelyl-CoA + H+ in the cytosol. 4-Isopropenyl-2-oxy-cyclohexanecarboxyl-CoA Hydrolase, encoded by CDIFFM120_RS17905 or WP_003421289.1.
- ATP + Deoxy-5-methylcytidylate <-> 5-Methyldeoxycytidine diphosphate + ADP in the cytosol. ATP:5-methyldeoxycytidine-5-phosphate phosphotransferase, encoded by WP_003424534.1.
- H2O + 2-Hydroxy-3-methylbenzaldehyde + NAD+ <-> 3-Methylsalicylate + 2 H+ + NADH in the cytosol. 3-Methylsalicylaldehyde: NAD+ Oxidoreductase, encoded by CDIFFM120_RS17025 or KNZ77_RS16025 [WP_003422061.1].
- 1-Naphthaldehyde + H2O + NAD+ <-> alpha-Naphthoic acid + 2 H+ + NADH in the cytosol. 1-Naphthaldehyde: NAD+ Oxidoreductase, encoded by CDIFFM120_RS17025 or KNZ77_RS16025 [WP_003422061.1].
- 2-Naphthaldehyde + H2O + NAD+ <-> beta-Naphthoic acid + 2 H+ + NADH in the cytosol. 2-Naphthaldehyde: NAD+ Oxidoreductase, encoded by CDIFFM120_RS17025 or KNZ77_RS16025 [WP_003422061.1].
- 6-Ketoxycyclohex-1-ene-1-carboxyl-CoA + 2 H2O <-> 3-Hydroxypimelyl-CoA + H+ in the cytosol. 6-oxocyclohex-1-ene-1-carbonyl-CoA hydrolase (decyclizing), encoded by WP_003421289.1 or CDIFFM120_RS17905.
- 6-Oxo-2-hydroxy-7-(4-chlorophenyl)-3,8,8-trichloroocta-2E,4E,7E- trienoate + H2O <-> 2-(4-Chlorophenyl)-3,3-dichloropropenoate + H+ + 2-Hydroxy-3-chloropenta-2,4-dienoate in the cytosol. 6-Oxo-2-hydroxy-7-(4-chlorophenyl)-3,8,8-trichloroocta-2E,4E,7E-trienoate hydrolase, encoded by CDIFFM120_RS17905 or WP_003421289.1.
- H2O + Pentanamide <-> Valeric Acid + Ammonium in the cytosol. Pentanamide amidohydrolase, encoded by WP_003419711.1.
- 2-Phenyl-1,3-propanediol monocarbamate + NAD+ <-> 3-Carbamoyl-2-phenylpropionaldehyde + H+ + NADH in the cytosol. 2-phenyl-1,3-propanediol monocarbamate:NAD+ oxidoreductase, encoded by CDIFFM120_RS02180 or CDIFFM120_RS15850 or CDIFFM120_RS02275 or CDIFFM120_RS12670 or WP_003423972.1 or WP_003422425.1 or CDIFFM120_RS16355 or CDIFFM120_RS15640.
- NAD+ + trans-3-Chloro-2-propene-1-ol <-> H+ + NADH + trans-3-Chloroallyl aldehyde in the cytosol. trans-3-Chloro-2-propene-1-ol:NAD+ oxidoreductase, encoded by CDIFFM120_RS15640 or CDIFFM120_RS16355 or WP_003422425.1 or WP_003423972.1 or CDIFFM120_RS02275 or CDIFFM120_RS12670 or CDIFFM120_RS15850 or CDIFFM120_RS02180.
- 6-Thioinosine 5-monophosphate + H2O + NAD+ <-> 6-Thioxanthine 5-monophosphate + H+ + NADH in the cytosol. 6-thioinosine 5-monophosphate:NAD+ oxidoreductase, encoded by KNZ77_RS11460 [WP_003423106.1].
- ATP + Viomycin <-> ADP + H+ + O-Phosphoviomycin in the cytosol. ATP:viomycin O-phosphotransferase, encoded by CDIFFM120_RS13195 or KNZ77_RS11990 [WP_003416641.1].

Subsystem: Xenobiotics metabolism